Bile acid metabolism in Enterococcus faecium EnGen0312
Subsystem of AGORA2 Enterococcus faecium EnGen0312, a genome-scale metabolic model of Enterococcus faecium EnGen0312, version 2.01. It holds 7 reactions and 12 genes.

- 7alpha,12alpha-Dihydroxy-3-oxochol-4-enoate <=> Water + 12alpha-Hydroxy-3-oxochola-4,6-dienoate in the cytosol. 7alpha,12alpha-dihydroxy-3-oxochol-4-enoate hydro-lyase, encoded by eno.
- glycochenodeoxycholate + Water => chenodeoxycholate + Glycine + proton in the extracellular space. Glycochenodeoxycholate hydrolysis by bile salt hydrolase (EC 3.5.1.24), encoded by 1158652.3.501.peg or 1158652.3.578.peg.
- glycocholate + Water => Cholate + Glycine + proton in the extracellular space. Glycocholate hydrolysis by bile salt hydrolase (EC 3.5.1.24), encoded by 1158652.3.501.peg or 1158652.3.578.peg.
- Glycodeoxycholic Acid + Water => deoxycholic acid + Glycine + proton in the extracellular space. Glycodeoxycholate hydrolysis by bile salt hydrolase (EC 3.5.1.24), encoded by WP_002349643.1 or WP_002303477.1 or UKQ_RS05730 or UKQ_RS18385 or WP_002312527.1 or WP_010782801.1 or E6A31_RS09355 or WP_002289538.1 or E6A31_RS05555.
- Water + taurochenodeoxycholate => chenodeoxycholate + proton + Taurine in the extracellular space. Taurochenodeoxycholate hydrolysis by bile salt hydrolase (EC 3.5.1.24, EC 3.5.1.74), encoded by 1158652.3.501.peg or 1158652.3.578.peg.
- Water + taurocholate => Cholate + proton + Taurine in the extracellular space. Taurocholate hydrolysis by bile salt hydrolase (EC 3.5.1.24), encoded by 1158652.3.501.peg or 1158652.3.578.peg.
- Water + Taurodeoxycholic acid => deoxycholic acid + Taurine in the extracellular space. Taurodeoxycholate hydrolysis by bile salt hydrolase (EC 3.5.1.24), encoded by WP_002349643.1 or WP_002312527.1 or WP_010782801.1 or WP_002303477.1 or UKQ_RS05730 or UKQ_RS18385 or E6A31_RS05555 or WP_002289538.1 or E6A31_RS09355.